# Biosynthesis of cofactors - Gloeophyllum trabeum (part 2 of 2)
KEGG pathway gtr01240
Organism: Gloeophyllum trabeum (Eukaryotes > Fungi > Basidiomycetes > Agaricomycetes)
Derived from the reference map by orthology, which does not show that the pathway is active here.

[NAD biosynthesis, tryptophan => quinolinate => NAD (module M00912, partly present)]
Step 2: L-Formylkynurenine => L-Kynurenine. Reaction R01959. No gene is listed for this step.
Step 3: L-Kynurenine => 3-Hydroxy-L-kynurenine. L-Kynurenine + Oxygen + NADPH + H+ <=> 3-Hydroxy-L-kynurenine + NADP+ + H2O (R01960, EC 1.14.13.9). Catalysed by kynurenine 3-monooxygenase: GLOTRDRAFT_104124, GLOTRDRAFT_112580.
Step 4: 3-Hydroxy-L-kynurenine => 3-Hydroxyanthranilate. 3-Hydroxy-L-kynurenine + H2O <=> 3-Hydroxyanthranilate + L-Alanine (R02668, EC 3.7.1.3). Catalysed by kynureninase: GLOTRDRAFT_114675.
Step 5: 3-Hydroxyanthranilate => 2-Amino-3-carboxymuconate semialdehyde. 3-Hydroxyanthranilate + Oxygen <=> 2-Amino-3-carboxymuconate semialdehyde (R02665, EC 1.13.11.6). Catalysed by 3-hydroxyanthranilate 3,4-dioxygenase: GLOTRDRAFT_140919.
Step 6: 2-Amino-3-carboxymuconate semialdehyde => Quinolinate. Quinolinate + H2O <=> 2-Amino-3-carboxymuconate semialdehyde (R04293). Non-enzymatic.
Step 7: Quinolinate => Nicotinate D-ribonucleotide. Nicotinate D-ribonucleotide + Diphosphate + CO2 <=> Quinolinate + 5-Phospho-alpha-D-ribose 1-diphosphate (R03348, EC 2.4.2.19). Catalysed by nicotinate-nucleotide pyrophosphorylase (carboxylating): GLOTRDRAFT_109513.
Step 8: Nicotinate D-ribonucleotide => Deamino-NAD+. ATP + Nicotinate D-ribonucleotide <=> Diphosphate + Deamino-NAD+ (R03005, EC 2.7.7.1, 2.7.7.18). Catalysed by nicotinamide mononucleotide adenylyltransferase: GLOTRDRAFT_121408.
Step 9: Deamino-NAD+ => NAD+. ATP + Deamino-NAD+ + L-Glutamine + H2O <=> AMP + Diphosphate + NAD+ + L-Glutamate (R00257, EC 6.3.5.1). Catalysed by NAD+ synthase (glutamine-hydrolysing): GLOTRDRAFT_59985.

[Siroheme biosynthesis, glutamyl-tRNA => siroheme (module M00846, partly present)]
Step 1: L-Glutamyl-tRNA(Glu) => (S)-4-Amino-5-oxopentanoate. Reaction R04109. No gene is listed for this step.
Step 2: (S)-4-Amino-5-oxopentanoate => 5-Aminolevulinate. Reaction R02272. No gene is listed for this step.
Step 3: 5-Aminolevulinate => Porphobilinogen. Reaction R00036 (GLOTRDRAFT_58610), as in step 2 of module M00868.
Step 4: Porphobilinogen => Hydroxymethylbilane. Reaction R00084 (GLOTRDRAFT_113630), as in step 3 of module M00868.
Step 5: Hydroxymethylbilane => Uroporphyrinogen III. Reaction R03165 (GLOTRDRAFT_75831), as in step 4 of module M00868.
Step 6: Uroporphyrinogen III => Precorrin 2. 2 S-Adenosyl-L-methionine + Uroporphyrinogen III <=> 2 S-Adenosyl-L-homocysteine + Precorrin 2 (R03194, EC 2.1.1.107). Catalysed by uroporphyrin-III C-methyltransferase: GLOTRDRAFT_112905.
Step 7: Precorrin 2 => Sirohydrochlorin. Precorrin 2 + NAD+ <=> Sirohydrochlorin + NADH + H+ (R03947, EC 1.3.1.76). Catalysed by precorrin-2 dehydrogenase / sirohydrochlorin ferrochelatase: GLOTRDRAFT_76688.
Step 8: Sirohydrochlorin => Siroheme. Siroheme + 2 H+ <=> Fe2+ + Sirohydrochlorin (R02864, EC 4.99.1.4). Catalysed by precorrin-2 dehydrogenase / sirohydrochlorin ferrochelatase: GLOTRDRAFT_76688.

[Heme biosynthesis, bacteria, glutamyl-tRNA => coproporphyrin III => heme (module M00926, partly present)]
Step 1: L-Glutamyl-tRNA(Glu) => (S)-4-Amino-5-oxopentanoate. Reaction R04109. No gene is listed for this step.
Step 2: (S)-4-Amino-5-oxopentanoate => 5-Aminolevulinate. Reaction R02272. No gene is listed for this step.
Step 3: 5-Aminolevulinate => Porphobilinogen. Reaction R00036 (GLOTRDRAFT_58610), as in step 2 of module M00868.
Step 4: Porphobilinogen => Hydroxymethylbilane. Reaction R00084 (GLOTRDRAFT_113630), as in step 3 of module M00868.
Step 5: Hydroxymethylbilane => Uroporphyrinogen III. Reaction R03165 (GLOTRDRAFT_75831), as in step 4 of module M00868.
Step 6: Uroporphyrinogen III => Coproporphyrinogen III. Reaction R03197 (GLOTRDRAFT_119646), as in step 5 of module M00868.
Step 7: Coproporphyrinogen III => Coproporphyrin III. Coproporphyrinogen III + 3 Oxygen <=> Coproporphyrin III + 3 Hydrogen peroxide (R04178, EC 1.3.3.15). Catalysed by protoporphyrinogen/coproporphyrinogen III oxidase: GLOTRDRAFT_107793, GLOTRDRAFT_141638.
Step 8: Coproporphyrin III => Fe-coproporphyrin III. Fe-coproporphyrin III + 2 H+ <=> Coproporphyrin III + Fe2+ (R11329, EC 4.99.1.9). Catalysed by protoporphyrin/coproporphyrin ferrochelatase: GLOTRDRAFT_58975.
Step 9: Fe-coproporphyrin III => Heme. Reaction R11522. No gene is listed for this step.

[Ascorbate biosynthesis, animals, glucose-1P => ascorbate (module M00129, partly present)]
Step 1: D-Glucose 1-phosphate => UDP-glucose. UTP + D-Glucose 1-phosphate <=> Diphosphate + UDP-glucose (R00289, EC 2.7.7.9). Catalysed by UTP--glucose-1-phosphate uridylyltransferase: GLOTRDRAFT_127697, GLOTRDRAFT_37609.
Step 2: UDP-glucose => UDP-glucuronate. UDP-glucose + H2O + 2 NAD+ <=> UDP-glucuronate + 2 NADH + 2 H+ (R00286, EC 1.1.1.22). Catalysed by UDPglucose 6-dehydrogenase: GLOTRDRAFT_80967.
Step 3: UDP-glucuronate => beta-D-Glucuronoside. Reaction R01383. No gene is listed for this step.
Step 4: beta-D-Glucuronoside => D-Glucuronate. Reaction R01478. No gene is listed for this step.
Step 5: D-Glucuronate => L-Gulonate. L-Gulonate + NADP+ <=> D-Glucuronate + NADPH + H+ (R01481, EC 1.1.1.2). Catalysed by alcohol dehydrogenase (NADP+): GLOTRDRAFT_124578, GLOTRDRAFT_135445, GLOTRDRAFT_31786, GLOTRDRAFT_48972.
Step 6: L-Gulonate => L-Gulono-1,4-lactone. L-Gulono-1,4-lactone + H2O <=> L-Gulonate (R02933, EC 3.1.1.17). Catalysed by gluconolactonase: GLOTRDRAFT_81248.
Step 7: L-Gulono-1,4-lactone => Ascorbate. L-Gulono-1,4-lactone + Oxygen <=> L-xylo-Hexulonolactone + Hydrogen peroxide (R03184, EC 1.1.3.8). Catalysed by L-gulonolactone oxidase: GLOTRDRAFT_121214, GLOTRDRAFT_78381. Then: Ascorbate <=> L-xylo-Hexulonolactone (R00647). Non-enzymatic. Alternatively: L-Gulono-1,4-lactone + Oxygen <=> Ascorbate + Hydrogen peroxide (R10053, EC 1.1.3.8). Catalysed by L-gulonolactone oxidase: GLOTRDRAFT_121214, GLOTRDRAFT_78381.

[Pantothenate biosynthesis, valine/L-aspartate => pantothenate (module M00119, partly present)]
Step 1: L-Valine <=> 3-Methyl-2-oxobutanoic acid. L-Valine + 2-Oxoglutarate <=> 3-Methyl-2-oxobutanoic acid + L-Glutamate (R01214, EC 2.6.1.42). Catalysed by branched-chain amino acid aminotransferase: GLOTRDRAFT_68954, GLOTRDRAFT_69668.
Step 2: 3-Methyl-2-oxobutanoic acid => 2-Dehydropantoate. 5,10-Methylenetetrahydrofolate + 3-Methyl-2-oxobutanoic acid + H2O <=> Tetrahydrofolate + 2-Dehydropantoate (R01226, EC 2.1.2.11). Catalysed by 3-methyl-2-oxobutanoate hydroxymethyltransferase: GLOTRDRAFT_107551, GLOTRDRAFT_41762.
Step 3: 2-Dehydropantoate => (R)-Pantoate. (R)-Pantoate + NADP+ <=> 2-Dehydropantoate + NADPH + H+ (R02472, EC 1.1.1.169). Catalysed by 2-dehydropantoate 2-reductase: GLOTRDRAFT_52575.
Step 4: New starting compound: L-Aspartate => beta-Alanine. Reaction R00489. No gene is listed for this step.
Step 5: (R)-Pantoate + beta-Alanine => Pantothenate. ATP + (R)-Pantoate + beta-Alanine <=> AMP + Diphosphate + Pantothenate (R02473, EC 6.3.2.1). Catalysed by pantoate--beta-alanine ligase: GLOTRDRAFT_128222.

[Coenzyme A biosynthesis, pantothenate => CoA (module M00120, partly present)]
Step 1: Pantothenate => D-4'-Phosphopantothenate. ATP + Pantothenate <=> ADP + D-4'-Phosphopantothenate (R03018, EC 2.7.1.33). Catalysed by type II pantothenate kinase: GLOTRDRAFT_52307.
Step 2: D-4'-Phosphopantothenate => (R)-4'-Phosphopantothenoyl-L-cysteine. ATP + D-4'-Phosphopantothenate + L-Cysteine <=> AMP + Diphosphate + (R)-4'-Phosphopantothenoyl-L-cysteine (R04230, EC 6.3.2.51). Catalysed by phosphopantothenate---cysteine ligase (ATP): GLOTRDRAFT_80252.
Step 3: (R)-4'-Phosphopantothenoyl-L-cysteine => Pantetheine 4'-phosphate. (R)-4'-Phosphopantothenoyl-L-cysteine <=> Pantetheine 4'-phosphate + CO2 (R03269, EC 4.1.1.36). Catalysed by phosphopantothenoylcysteine decarboxylase: GLOTRDRAFT_141222.
Step 4: Pantetheine 4'-phosphate => Dephospho-CoA. Reaction R03035. No gene is listed for this step.
Step 5: Dephospho-CoA => CoA. ATP + Dephospho-CoA <=> ADP + CoA (R00130, EC 2.7.1.24). Catalysed by dephospho-CoA kinase: GLOTRDRAFT_114453.

[Molybdenum cofactor biosynthesis, GTP => molybdenum cofactor (module M00880, partly present)]
Step 1: GTP => (8S)-3',8-Cyclo-7,8-dihydroguanosine 5'-triphosphate. Reaction R09394. No gene is listed for this step.
Step 2: (8S)-3',8-Cyclo-7,8-dihydroguanosine 5'-triphosphate => Precursor Z. Reaction R11372. No gene is listed for this step.
Step 3: Precursor Z => Molybdopterin. Precursor Z + 2 Thiocarboxy-[sulfur-carrier protein] <=> Molybdopterin + 2 Sulfur-carrier protein (R09395, EC 2.8.1.12). Catalysed by molybdopterin synthase catalytic subunit: GLOTRDRAFT_135274.
Step 4: Molybdopterin => Adenylated molybdopterin. ATP + Molybdopterin <=> Diphosphate + Adenylated molybdopterin (R09726, EC 2.7.7.75). Catalysed by gephyrin: GLOTRDRAFT_113867.
Step 5: Adenylated molybdopterin => Molybdoenzyme molybdenum cofactor. Adenylated molybdopterin + Molybdate <=> Molybdoenzyme molybdenum cofactor + AMP + H2O (R09735, EC 2.10.1.1). Catalysed by gephyrin: GLOTRDRAFT_113867.

[Glutathione biosynthesis, glutamate => glutathione (module M00118, partly present)]
Step 1: L-Glutamate => gamma-L-Glutamyl-L-cysteine. ATP + L-Glutamate + L-Cysteine <=> ADP + Orthophosphate + gamma-L-Glutamyl-L-cysteine (R00894, EC 6.3.2.2). Catalysed by glutamate---cysteine ligase catalytic subunit: GLOTRDRAFT_115232.
Step 2: gamma-L-Glutamyl-L-cysteine => Glutathione. ATP + gamma-L-Glutamyl-L-cysteine + Glycine <=> ADP + Orthophosphate + Glutathione (R00497, EC 6.3.2.3). Catalysed by glutathione synthase: GLOTRDRAFT_42923.

[Further reactions]
* L-Glutamate => L-Glutamyl-tRNA(Glu). tRNA(Glu) + L-Glutamate + ATP <=> L-Glutamyl-tRNA(Glu) + Diphosphate + AMP (R05578, EC 6.1.1.17). Catalysed by glutamyl-tRNA synthetase: GLOTRDRAFT_109369, GLOTRDRAFT_56331.
* 3-Ketoglutaryl-[acp] methyl ester => 3-Hydroxyglutaryl-[acp] methyl ester. 3-Ketoglutaryl-[acp] methyl ester + NADPH + H+ <=> 3-Hydroxyglutaryl-[acp] methyl ester + NADP+ (R10116, EC 1.1.1.100). Catalysed by 3-oxoacyl-[acyl-carrier protein] reductase: GLOTRDRAFT_117291, GLOTRDRAFT_54115, GLOTRDRAFT_81499.
* 3-Ketopimeloyl-[acp] methyl ester => 3-Hydroxypimeloyl-[acp] methyl ester. 3-Ketopimeloyl-[acp] methyl ester + NADPH + H+ <=> 3-Hydroxypimeloyl-[acp] methyl ester + NADP+ (R10120, EC 1.1.1.100). Catalysed by 3-oxoacyl-[acyl-carrier protein] reductase: GLOTRDRAFT_117291, GLOTRDRAFT_54115, GLOTRDRAFT_81499.
* D-Fructose 6-phosphate => D-Mannose 6-phosphate. D-Mannose 6-phosphate <=> D-Fructose 6-phosphate (R00772, EC 5.3.1.8). Catalysed by mannose-6-phosphate isomerase: GLOTRDRAFT_121182, GLOTRDRAFT_71397.
* D-Mannose 6-phosphate <=> D-Mannose 1-phosphate (R01818, EC 5.4.2.8). Catalysed by phosphomannomutase: GLOTRDRAFT_59614.
* 2-Oxo-3-hydroxy-4-phosphobutanoate <=> O-Phospho-4-hydroxy-L-threonine. O-Phospho-4-hydroxy-L-threonine + 2-Oxoglutarate <=> 2-Oxo-3-hydroxy-4-phosphobutanoate + L-Glutamate (R05085, EC 2.6.1.52). Catalysed by phosphoserine aminotransferase: GLOTRDRAFT_72333.
* Pyridoxine phosphate => Pyridoxal phosphate. Pyridoxine phosphate + Oxygen <=> Hydrogen peroxide + Pyridoxal phosphate (R00278, EC 1.4.3.5). Catalysed by pyridoxamine 5'-phosphate oxidase: GLOTRDRAFT_112738, GLOTRDRAFT_116906, GLOTRDRAFT_118485, GLOTRDRAFT_89680.
* 3-Aminopropanal => beta-Alanine. 3-Aminopropanal + NAD+ + H2O <=> beta-Alanine + NADH + H+ (R00904, EC 1.2.1.3). Catalysed by aldehyde dehydrogenase (NAD+): GLOTRDRAFT_110937, GLOTRDRAFT_113711, GLOTRDRAFT_140721, GLOTRDRAFT_141115, GLOTRDRAFT_70580, GLOTRDRAFT_81351.
* 8-Amino-7-(carboxyamino)nonanoate => Dethiobiotin. 8-Amino-7-(carboxyamino)nonanoate + ATP <=> Dethiobiotin + ADP + Orthophosphate (R12934, EC 6.3.3.3). Catalysed by bifunctional dethiobiotin synthetase / spermidine---8-amino-7-oxononanoate transaminase: GLOTRDRAFT_64423.
* [Lipoyl-carrier protein E2]-N6-octanoyl-L-lysine => Enzyme N6-(dihydrolipoyl)lysine. [Lipoyl-carrier protein E2]-N6-octanoyl-L-lysine + [Fe-S] cluster scaffold protein carrying a [4Fe-4S]2+ cluster + 2 S-Adenosyl-L-methionine + 2 Reduced [2Fe-2S] ferredoxin + 8 H+ <=> Enzyme N6-(dihydrolipoyl)lysine + [Fe-S] cluster scaffold protein + 2 Hydrogen sulfide + 4 Fe2+ + 2 L-Methionine + 2 5'-Deoxyadenosine + 2 Oxidized [2Fe-2S] ferredoxin (R12423, EC 2.8.1.8). Catalysed by lipoyl synthase: GLOTRDRAFT_30989.
* D-Ribose 5-phosphate + D-Glyceraldehyde 3-phosphate + L-Glutamine => Pyridoxal phosphate. D-Ribose 5-phosphate + D-Glyceraldehyde 3-phosphate + L-Glutamine <=> Pyridoxal phosphate + L-Glutamate + 3 H2O + Orthophosphate (R10089, EC 4.3.3.6). Catalysed by pyridoxal 5'-phosphate synthase pdxS subunit: GLOTRDRAFT_114832; pyridoxal 5'-phosphate synthase pdxT subunit: GLOTRDRAFT_56069.
* Chorismate => 4-Amino-4-deoxychorismate. Chorismate + L-Glutamine <=> 4-Amino-4-deoxychorismate + L-Glutamate (R01716, EC 2.6.1.85). Catalysed by para-aminobenzoate synthetase: GLOTRDRAFT_17042.
* 4-Amino-4-deoxychorismate => 4-Aminobenzoate. 4-Amino-4-deoxychorismate <=> 4-Aminobenzoate + Pyruvate (R05553, EC 4.1.3.38). Catalysed by 4-amino-4-deoxychorismate lyase: GLOTRDRAFT_124019.
* Phylloquinone => Phylloquinol. Phylloquinone + NADH + H+ <=> Phylloquinol + NAD+ (R03816, EC 1.6.5.2). Catalysed by NAD(P)H dehydrogenase (quinone): GLOTRDRAFT_101783, GLOTRDRAFT_66940, GLOTRDRAFT_82342.
* Heme => Heme O. Heme + H2O + trans,trans-Farnesyl diphosphate <=> Heme O + Diphosphate (R07411, EC 2.5.1.141). Catalysed by heme o synthase: GLOTRDRAFT_111615.
* Heme O => Heme A. Heme O + H2O + 2 Acceptor <=> Heme A + 2 Reduced acceptor (R07412, EC 1.17.99.9). Catalysed by heme a synthase: GLOTRDRAFT_55615.
* GTP => 7,8-Dihydroneopterin 3'-triphosphate. GTP + H2O <=> 7,8-Dihydroneopterin 3'-triphosphate + Formate (R00424, EC 3.5.4.16). Catalysed by GTP cyclohydrolase IA: GLOTRDRAFT_33524.
* 4-Methyl-5-(2-phosphooxyethyl)thiazole + 4-Amino-5-hydroxymethyl-2-methylpyrimidine diphosphate => Thiamin monophosphate. 4-Amino-5-hydroxymethyl-2-methylpyrimidine diphosphate + 4-Methyl-5-(2-phosphooxyethyl)thiazole <=> Diphosphate + Thiamin monophosphate (R03223, EC 2.5.1.3). Catalysed by thiamine-phosphate diphosphorylase / hydroxyethylthiazole kinase: GLOTRDRAFT_115373.
* Menaquinone => Menaquinol. Menaquinone + H+ + NADH <=> Menaquinol + NAD+ (R02964, EC 1.6.5.2). Catalysed by NAD(P)H dehydrogenase (quinone): GLOTRDRAFT_101783, GLOTRDRAFT_66940, GLOTRDRAFT_82342.
* NAD+ => NADP+. ATP + NAD+ <=> ADP + NADP+ (R00104, EC 2.7.1.23). Catalysed by NAD+ kinase: GLOTRDRAFT_59027.
* 6-Hydroxymethyl-7,8-dihydropterin diphosphate => N-[(7,8-Dihydropterin-6-yl)methyl]-4-(beta-D-ribofuranosyl)aniline 5'-phosphate. 6-Hydroxymethyl-7,8-dihydropterin diphosphate + 4-(beta-D-Ribofuranosyl)aniline 5'-phosphate <=> N-[(7,8-Dihydropterin-6-yl)methyl]-4-(beta-D-ribofuranosyl)aniline 5'-phosphate + Diphosphate (R10339, EC 2.5.1.105). Catalysed by 7,8-dihydropterin-6-yl-methyl-4-(beta-D-ribofuranosyl)aminobenzene 5'-phosphate synthase: GLOTRDRAFT_101961.
* Dihydrofolate <=> Folate. Dihydrofolate + NAD+ <=> Folate + NADH + H+ (R02235, EC 1.5.1.3). Catalysed by dihydrofolate reductase: GLOTRDRAFT_31198.
* Folate => Tetrahydrofolate. Tetrahydrofolate + 2 NAD+ <=> Folate + 2 NADH + 2 H+ (R00937, EC 1.5.1.3). Catalysed by dihydrofolate reductase: GLOTRDRAFT_31198.
* Tetrahydrofolate <=> THF-L-glutamate. ATP + Tetrahydrofolate + L-Glutamate <=> ADP + Orthophosphate + THF-L-glutamate (R00942, EC 6.3.2.17). Catalysed by folylpolyglutamate synthase: GLOTRDRAFT_103430.
* Folate => Tetrahydrofolate. Tetrahydrofolate + 2 NADP+ <=> Folate + 2 NADPH + 2 H+ (R00940, EC 1.5.1.3). Catalysed by dihydrofolate reductase: GLOTRDRAFT_31198.
* Dihydrofolate <=> Folate. Dihydrofolate + NADP+ <=> Folate + NADPH + H+ (R02236, EC 1.5.1.3). Catalysed by dihydrofolate reductase: GLOTRDRAFT_31198.
* Thiamine => 5-(2-Hydroxyethyl)-4-methylthiazole + 4-Amino-5-hydroxymethyl-2-methylpyrimidine. Thiamine + H2O <=> 4-Amino-5-hydroxymethyl-2-methylpyrimidine + 5-(2-Hydroxyethyl)-4-methylthiazole + H+ (R02133, EC 3.5.99.2). Catalysed by hydroxymethylpyrimidine/phosphomethylpyrimidine kinase / thiaminase: GLOTRDRAFT_82113.
* 4-Amino-5-hydroxymethyl-2-methylpyrimidine => 4-Amino-2-methyl-5-(phosphooxymethyl)pyrimidine. ATP + 4-Amino-5-hydroxymethyl-2-methylpyrimidine <=> ADP + 4-Amino-2-methyl-5-(phosphooxymethyl)pyrimidine (R03471, EC 2.7.1.49). Catalysed by hydroxymethylpyrimidine/phosphomethylpyrimidine kinase / thiaminase: GLOTRDRAFT_82113.
* 5-(2-Hydroxyethyl)-4-methylthiazole => 4-Methyl-5-(2-phosphooxyethyl)thiazole. ATP + 5-(2-Hydroxyethyl)-4-methylthiazole <=> ADP + 4-Methyl-5-(2-phosphooxyethyl)thiazole (R04448, EC 2.7.1.50). Catalysed by thiamine-phosphate diphosphorylase / hydroxyethylthiazole kinase: GLOTRDRAFT_115373.
* Enzyme N6-(dihydrolipoyl)lysine <=> Enzyme N6-(lipoyl)lysine. Enzyme N6-(dihydrolipoyl)lysine + NAD+ <=> Enzyme N6-(lipoyl)lysine + NADH + H+ (R07618, EC 1.8.1.4). Catalysed by dihydrolipoyl dehydrogenase: GLOTRDRAFT_112127.
* Pyridoxal <=> Pyridoxal phosphate. Pyridoxal phosphate + H2O <=> Pyridoxal + Orthophosphate (R00173, EC 3.1.3.74). Catalysed by pyridoxal phosphate phosphatase PHOSPHO2: GLOTRDRAFT_58585.
* Pyridoxal <=> Pyridoxal phosphate. ATP + Pyridoxal <=> ADP + Pyridoxal phosphate (R00174, EC 2.7.1.35). Catalysed by pyridoxine kinase: GLOTRDRAFT_115542.
* L-Methionine => S-Adenosyl-L-methionine. Orthophosphate + Diphosphate + S-Adenosyl-L-methionine <=> ATP + L-Methionine + H2O (R00177, EC 2.5.1.6). Catalysed by S-adenosylmethionine synthetase: GLOTRDRAFT_56521, GLOTRDRAFT_80334.
* Nicotinate => Nicotinate D-ribonucleotide. Nicotinate D-ribonucleotide + Diphosphate + ADP + Orthophosphate <=> Nicotinate + 5-Phospho-alpha-D-ribose 1-diphosphate + ATP + H2O + H+ (R01724, EC 6.3.4.21). Catalysed by nicotinate phosphoribosyltransferase: GLOTRDRAFT_98270.
* Pyridoxine <=> Pyridoxine phosphate. ATP + Pyridoxine <=> ADP + Pyridoxine phosphate (R01909, EC 2.7.1.35). Catalysed by pyridoxine kinase: GLOTRDRAFT_115542.
* Pyridoxine <=> Pyridoxine phosphate. Pyridoxine + Orthophosphate <=> Pyridoxine phosphate + H2O (R01911, EC 3.1.3.74). Catalysed by pyridoxal phosphate phosphatase PHOSPHO2: GLOTRDRAFT_58585.
* L-Cysteine => [Enzyme]-S-sulfanylcysteine. [Enzyme]-cysteine + L-Cysteine <=> [Enzyme]-S-sulfanylcysteine + L-Alanine (R07460, EC 2.8.1.7). Catalysed by cysteine desulfurase: GLOTRDRAFT_36092.
* Octanoic acid => [Lipoyl-carrier protein E2]-N6-octanoyl-L-lysine. ATP + Octanoic acid + Lipoyl-carrier protein E2 <=> [Lipoyl-carrier protein E2]-N6-octanoyl-L-lysine + AMP + Diphosphate (R12429, EC 6.3.1.20). Catalysed by lipoate---protein ligase: GLOTRDRAFT_70151.
* 7,8-Dihydrobiopterin => Tetrahydrobiopterin. Tetrahydrobiopterin + NADP+ <=> 7,8-Dihydrobiopterin + NADPH + H+ (R11765, EC 1.5.1.3). Catalysed by dihydrofolate reductase: GLOTRDRAFT_31198.
* THF-polyglutamate <=> THF-polyglutamate. ATP + THF-polyglutamate(n) + L-Glutamate <=> ADP + Orthophosphate + THF-polyglutamate(n+1) (R04241, EC 6.3.2.17). Catalysed by folylpolyglutamate synthase: GLOTRDRAFT_103430.

[Modules complete in this genome]
* Ubiquinone biosynthesis, eukaryotes, 4-hydroxybenzoate + polyprenyl-PP => ubiquinone (M00128)
* Adenine ribonucleotide biosynthesis, IMP => ADP,ATP (M00049)
* De novo pyrimidine biosynthesis, glutamine (+ PRPP) => UMP (M00051)
* Pyrimidine ribonucleotide biosynthesis, UMP => UDP/UTP,CDP/CTP (M00052)
* C1-unit interconversion, eukaryotes (M00141)
* Biotin biosynthesis, pimeloyl-ACP/CoA => biotin (M00123)
* Heme biosynthesis, animals and fungi, glycine => heme (M00868)
* Lipoic acid biosynthesis, eukaryotes, octanoyl-ACP => dihydrolipoyl-H (M00882)
* Pyridoxal phosphate biosynthesis, R5P + glyceraldehyde-3P + glutamine => pyridoxal-P (M00916)
* Thiamine biosynthesis, pyridoxal-5P => TMP/thiamine/TPP (M00898)
